Cardiolipin Biosynthesis CL(a-13:0/i-20:0/i-14:0/i-21:0)[rac] (SMP0526833, PW555134)

Organism: Mus musculus
Category: Metabolite Pathway / Metabolic
Propagated by homology from PW498340

Description
Cardiolipin (CL) is an important component of the inner mitochondrial membrane where it constitutes about 20% of the total lipid composition. It is essential for the optimal function of numerous enzymes that are involved in mitochondrial energy metabolism (Wikipedia). Cardiolipin biosynthesis occurs mainly in the mitochondria, but there also exists an alternative synthesis route for CDP-diacylglycerol that takes place in the endoplasmic reticulum. This second route may supplement this pathway. All membrane-localized enzymes are coloured dark green in the image. First, dihydroxyacetone phosphate (or glycerone phosphate) from glycolysis is used by the cytosolic enzyme glycerol-3-phosphate dehydrogenase [NAD(+)] to synthesize sn-glycerol 3-phosphate. Second, the mitochondrial outer membrane enzyme glycerol-3-phosphate acyltransferase esterifies an acyl-group to the sn-1 position of sn-glycerol 3-phosphate to form 1-acyl-sn-glycerol 3-phosphate (lysophosphatidic acid or LPA). Third, the enzyme 1-acyl-sn-glycerol-3-phosphate acyltransferase converts LPA into phosphatidic acid (PA or 1,2-diacyl-sn-glycerol 3-phosphate) by esterifying an acyl-group to the sn-2 position of the glycerol backbone. PA is then transferred to the inner mitochondrial membrane to continue cardiolipin synthesis. Fourth, magnesium-dependent phosphatidate cytidylyltransferase catalyzes the conversion of PA into CDP-diacylglycerol. Fifth, CDP-diacylglycerol--glycerol-3-phosphate 3-phosphatidyltransferase synthesizes phosphatidylglycerophosphate (PGP). Sixth, phosphatidylglycerophosphatase and protein-tyrosine phosphatase dephosphorylates PGP to form phosphatidylglycerol (PG). Last, cardiolipin synthase catalyzes the synthesis of cardiolipin by transferring a phosphatidyl group from a second CDP-diacylglycerol to PG. It requires a divalent metal cation cofactor.

Reactions among these elements
1. Dihydroxyacetone phosphate + NADH => Glycerol 3-phosphate + NAD; catalyst: Glycerol-3-phosphate dehydrogenase [NAD(+)], cytoplasmic (Gpd1)
2. Anteisotridecanoyl-CoA + Glycerol 3-phosphate => Coenzyme A + LysoPA(a-13:0/0:0); catalyst: Glycerol-3-phosphate acyltransferase
3. LysoPA(a-13:0/0:0) + Isoeicosanoyl-CoA => PA(a-13:0/i-20:0) + Coenzyme A; catalyst: 1-Acyl-sn-glycerol-3-phosphate acyltransferase epsilon
4. Cytidine triphosphate + PA(a-13:0/i-20:0) => Pyrophosphate + CDP-DG(a-13:0/i-20:0); catalyst: Phosphatidate cytidylyltransferase 2
5. CDP-DG(a-13:0/i-20:0) + Glycerol 3-phosphate => PGP(a-13:0/i-20:0) + Cytidine monophosphate; catalyst: CDP-diacylglycerol--glycerol-3-phosphate 3-phosphatidyltransferase, mitochondrial

Proteins
Glycerol-3-phosphate dehydrogenase [NAD(+)], cytoplasmic (Gpd1, P13707); Glycerol-3-phosphate dehydrogenase [NAD(+)], cytoplasmic (Gpd1, Q5DTS5); 1-Acyl-sn-glycerol-3-phosphate acyltransferase epsilon (Agpat5, Q9D1E8); 1-acyl-sn-glycerol-3-phosphate acyltransferase epsilon (Agpat5, Q8CGN6); Phosphatidate cytidylyltransferase 2 (Cds2, Q99L43); Phosphatidate cytidylyltransferase 2 (Cds2, Q6NSU1); CDP-diacylglycerol--glycerol-3-phosphate 3-phosphatidyltransferase, mitochondrial (Pgs1, Q8BHF7); CDP-diacylglycerol--glycerol-3-phosphate 3-phosphatidyltransferase, mitochondrial (Pgs1, Q8R4R7); Phosphatidylglycerophosphatase and protein-tyrosine phosphatase 1 (Ptpmt1, Q66GT5); Phosphatidylglycerophosphatase and protein-tyrosine phosphatase 1 (Ptpmt1, Q9D622); Glycerol-3-phosphate acyltransferase; Cardiolipin synthase

Genes in the diagram
Gpam, Crls1

Metabolites
Anteisotridecanoyl-CoA; CDP-DG(a-13:0/i-20:0); CDP-DG(i-14:0/i-21:0); Coenzyme A; Cytidine monophosphate; Cytidine triphosphate; Dihydroxyacetone phosphate; Glycerol 3-phosphate; Hydrogen Ion; Isoeicosanoyl-CoA; LysoPA(a-13:0/0:0); NAD; NADH; PA(a-13:0/i-20:0); PG(16:0/16:0); PGP(a-13:0/i-20:0); Phosphate; Pyrophosphate; Water

References
PMID 3027100, PMID 3755721, PMID 3015943, PMID 1721057, PMID 16682971, PMID 16141072